One subsystem of AGORA2 Clostridium bolteae 90A9, a genome-scale metabolic model of Clostridium bolteae 90A9, version 2.01: 5 reactions and 5 genes.

1. GD1b synthase
   CMP-N-acetyl-beta-neuraminate(2-) + ganglioside GM1 <-> CMP + GD1b + H+  (cytosol)
   Genes: HMPREF1085_RS12275

2. GD2 synthase
   N-Acetyl-D-galactosaminyl-1,4-beta-N-acetylneuraminyl-2,3-alpha-D- galactosyl-1,4-beta-D-glucosylceramide + CMP-N-acetyl-beta-neuraminate(2-) <-> CMP + GD2 + H+  (cytosol)
   Genes: HMPREF1085_RS12275

3. GQ1 synthase
   CMP-N-acetyl-beta-neuraminate(2-) + GT1a <-> CMP + GQ1 + H+  (cytosol)
   Genes: HMPREF1085_RS12275

4. GT1b synthase
   CMP-N-acetyl-beta-neuraminate(2-) + N-acetylneuraminosyl-D-galactosyl-N-acetyl-D-galactosaminyl-(N-acetylneuraminosyl)-D-galactosyl-D-glucosylceramide dianion <-> CMP + GT1b + H+  (cytosol)
   Genes: HMPREF1085_RS12275

5. Sialidase, Cytosol (Neu2)
   GT1b + H2O -> N-acetylneuraminate + GD1b  (cytosol)
   Genes: HMPREF1085_RS25860 [WP_002577775.1] or HMPREF1085_RS13945 or HMPREF1085_RS07020 or HMPREF1085_RS02000 or HMPREF1085_RS02000 [WP_002574036.1]

Subsystem: O-glycan degradation